KBase model GCF_000013985.1: Fatty Acid Degradation
Organism: Sphingopyxis alaskensis RB2256
7 reactions and 34 genes.
The model file names no subsystems; reactions are grouped by the subsystem or pathway that their identifiers have in BiGG, VMH, KEGG or MetaCyc, so a group may be only a fragment of its pathway.

1. (S)-3-Hydroxybutanoyl-CoA:NAD+ oxidoreductase, EC 1.1.1.211, 1.1.1.35
   NAD + (S)-3-Hydroxybutyryl-CoA <-> NADH + H+ + Acetoacetyl-CoA  (cytosol)
   Genes: SALA_RS15705 and SALA_RS04460 and SALA_RS15600

2. Acetyl-CoA:acetyl-CoA C-acetyltransferase, EC 2.3.1.9
   2 Acetyl-CoA <-> CoA + Acetoacetyl-CoA  (cytosol)
   Genes: (SALA_RS11005 and SALA_RS16030 and SALA_RS05065 and SALA_RS03925 and SALA_RS00575 and SALA_RS06275 and SALA_RS08325) or (SALA_RS04540 and SALA_RS04495 and SALA_RS09200 and SALA_RS11005 and SALA_RS16030 and SALA_RS05065 and SALA_RS03925 and SALA_RS00575 and SALA_RS06275 and SALA_RS08325 and SALA_RS14730)

3. acyl-CoA dehydrogenase (octanoyl-CoA)
   NADH + H+ + (2E)-Octenoyl-CoA -> NAD + Octanoyl-CoA  (cytosol)
   Genes: SALA_RS07755 and SALA_RS11795 and SALA_RS09440 and SALA_RS16425 and SALA_RS08610 and SALA_RS16410 and SALA_RS16035 and SALA_RS08305 and SALA_RS08315 and SALA_RS15310

4. acyl-CoA dehydrogenase (tetradecanoyl-CoA)
   NADH + H+ + (2E)-Tetradecenoyl-CoA -> NAD + Myristoyl-CoA  (cytosol)
   Genes: SALA_RS07755 and SALA_RS11795 and SALA_RS09440 and SALA_RS16425 and SALA_RS08610 and SALA_RS16410 and SALA_RS16035 and SALA_RS08305 and SALA_RS08315 and SALA_RS15310

5. (S)-3-Hydroxybutanoyl-CoA 3-epimerase, EC 5.1.2.3
   (S)-3-Hydroxybutyryl-CoA <-> (R)-3-Hydroxybutanoyl-CoA  (cytosol)
   Genes: SALA_RS15600

6. (S)-3-Hydroxybutanoyl-CoA hydro-lyase, EC 4.2.1.-, 4.2.1.17, 4.2.1.55
   (S)-3-Hydroxybutyryl-CoA <-> H2O + Crotonyl-CoA  (cytosol)
   Genes: SALA_RS01485 and SALA_RS02930 and SALA_RS09195 and SALA_RS04745 and SALA_RS04305 and SALA_RS15600 and SALA_RS04420 and SALA_RS07535 and SALA_RS04300 and SALA_RS06250 and SALA_RS01120

7. Butanoyl-CoA:oxygen 2-oxidoreductase, EC 1.3.3.6, 1.3.8.1, 1.3.99.-
   Crotonyl-CoA + FADH2 -> FAD + H+ + Butyryl-CoA  (cytosol)
   Genes: SALA_RS07755

Genes: SALA_RS15705, SALA_RS04460, SALA_RS15600, SALA_RS11005, SALA_RS16030, SALA_RS05065, SALA_RS03925, SALA_RS00575, SALA_RS06275, SALA_RS08325, SALA_RS04540, SALA_RS04495, SALA_RS09200, SALA_RS14730, SALA_RS07755, SALA_RS11795, SALA_RS09440, SALA_RS16425, SALA_RS08610, SALA_RS16410, SALA_RS16035, SALA_RS08305, SALA_RS08315, SALA_RS15310, SALA_RS01485, SALA_RS02930, SALA_RS09195, SALA_RS04745, SALA_RS04305, SALA_RS04420, SALA_RS07535, SALA_RS04300, SALA_RS06250, SALA_RS01120